Inorganic Ion Transport and Metabolism in Anaerotruncus colihominis DSM 17241
Subsystem of EMBL GEMs Anaerotruncus colihominis DSM 17241, a genome-scale metabolic model of Anaerotruncus colihominis DSM 17241. It holds 30 reactions and 11 genes.
The model file names no subsystems; reactions are grouped by the subsystem or pathway that their identifiers have in BiGG, VMH, KEGG or MetaCyc, so a group may be only a fragment of its pathway.

1. Calcium / sodium antiporter (1:1) (CAt6pp)
   Calcium [cytosol] + Sodium [periplasm] <=> Sodium [cytosol] + Calcium [periplasm]

2. Chloride transport out via proton antiport (2:1) (periplasm) (CLt3_2pp)
   H+ [cytosol] + 2 Chloride [periplasm] => 2 Chloride [cytosol] + H+ [periplasm]
   Genes: WP_050751868.1

3. Cobalt (Co+2) ABC transporter (periplasm) (COBALT2abcpp)
   ATP [cytosol] + Co2+ [cytosol] + H2O [cytosol] => ADP [cytosol] + H+ [cytosol] + Phosphate [cytosol] + Co2+ [periplasm]
   Genes: NQ528_RS17570 [WP_006874636_1]

4. Cobalt (Co+2) transport out via proton antiport (periplasm) (COBALT2t3pp)
   Co2+ [cytosol] + H+ [periplasm] => H+ [cytosol] + Co2+ [periplasm]
   Genes: NQ528_RS11485 [WP_006874984_1]

5. Fe-enterobactin transport via ABC system (periplasm) (FEENTERabcpp), EC 3.6.3.34
   ATP [cytosol] + H2O [cytosol] + Fe-enterobactin [periplasm] => ADP [cytosol] + Fe-enterobactin [cytosol] + H+ [cytosol] + Phosphate [cytosol]

6. Fe-enterobactin reduction (Fe(III)-unloading) (FEENTERR1)
   FADH2 + 2 Fe-enterobactin => 2 Enterochelin + FAD + 2 Fe2+ + 2 H+  (cytosol)

7. Iron (Fe+2) transport out via proton antiport (periplasm) (FE2t3pp)
   Fe2+ [cytosol] + H+ [periplasm] => H+ [cytosol] + Fe2+ [periplasm]
   Genes: NQ528_RS11485 [WP_006874984_1]

8. Iron (II) transport via ABC system (periplasm) (FE2abcpp)
   ATP [cytosol] + H2O [cytosol] + Fe2+ [periplasm] => ADP [cytosol] + Fe2+ [cytosol] + H+ [cytosol] + Phosphate [cytosol]
   Genes: obgE [WP_006875310_1]

9. Enterochelin transport (secretion periplasm) (FEENTERtex)
   Enterochelin [periplasm] + H+ [periplasm] => H+ [cytosol] + Enterochelin [extracellular space]

10. Potassium transport in via proton symport (periplasm) (Kt2pp)
   H+ [periplasm] + Potassium [periplasm] => H+ [cytosol] + Potassium [cytosol]
   Genes: WP_006876855.1

11. Magnesium (Mg+2) ABC transporter (ubtake, periplasm) (MG2uabcpp), EC 3.6.3.2
   ATP [cytosol] + H2O [cytosol] + Magnesium [periplasm] => ADP [cytosol] + H+ [cytosol] + Magnesium [cytosol] + Phosphate [cytosol]
   Genes: NQ528_RS11205 [WP_006874916_1]

12. Manganese (Mn+2) transport out via proton antiport (periplasm) (MN2t3pp)
   Mn2+ [cytosol] + H+ [periplasm] => H+ [cytosol] + Mn2+ [periplasm]
   Genes: NQ528_RS11485 [WP_006874984_1]

13. Molybdate transport via ABC system (periplasm) (MOBDabcpp), EC 3.6.3.29
   ATP [cytosol] + H2O [cytosol] + Molybdate [periplasm] => ADP [cytosol] + H+ [cytosol] + Molybdate [cytosol] + Phosphate [cytosol]
   Genes: NQ528_RS15490 [WP_006876509_1] and WP_040343202.1

14. Nitrious oxide transport (diffusion) (N2Otpp)
   Nitrous oxide [periplasm] <=> Nitrous oxide [cytosol]
   Genes: none (spontaneous)

15. Ammonia reversible transport (periplasm) (NH4tpp)
   Ammonium [periplasm] <=> Ammonium [cytosol]
   Genes: none (spontaneous)

16. Nitrite transport in via proton symport, reversible (periplasm) (NO2t2rpp)
   H+ [periplasm] + Nitrite [periplasm] <=> H+ [cytosol] + Nitrite [cytosol]
   Genes: NQ528_RS11335 [WP_006874950_1]

17. Salmochelin S4 Fe III transport via ABC system periplasm (SALCHS4FEabcpp)
   ATP [cytosol] + H2O [cytosol] + Salmochelin-S4-Fe-III [periplasm] => ADP [cytosol] + H+ [cytosol] + Phosphate [cytosol] + Salmochelin-S4-Fe-III [cytosol]

18. Salmochelin S4 Fe III reduction Fe III unloading (SALCHS4FER1)
   FADH2 + 2 Salmochelin-S4-Fe-III => FAD + 2 Fe2+ + 2 H+ + 2 Salmochelin-S4  (cytosol)

19. Salmochelin S4 transport secretion periplasm (SALCHS4tex)
   H+ [periplasm] + Salmochelin-S4 [periplasm] => H+ [cytosol] + Salmochelin-S4 [extracellular space]

20. Sulfate transport in via proton symport (periplasm to cytoplasm) (SO4t2pp)
   H+ [periplasm] + Sulfate [periplasm] => H+ [cytosol] + Sulfate [cytosol]

21. Zinc (Zn+2) ABC transporter, efflux (periplasm) (ZN2abcpp), EC 3.6.3.5
   ATP [cytosol] + H2O [cytosol] + Zinc [cytosol] => ADP [cytosol] + H+ [cytosol] + Phosphate [cytosol] + Zinc [periplasm]
   Genes: NQ528_RS17565 [WP_006874634_1] or NQ528_RS17570 [WP_006874636_1]

22. Zinc (Zn+2) transport out via proton antiport (periplasm) (ZN2t3pp)
   Zinc [cytosol] + H+ [periplasm] => H+ [cytosol] + Zinc [periplasm]
   Genes: NQ528_RS11485 [WP_006874984_1]

23. Cadmium (Cd+2) ABC transporter (periplasm) (CD2abcpp), EC 3.6.3.46
   ATP [cytosol] + Cadmium [cytosol] + H2O [cytosol] => ADP [cytosol] + H+ [cytosol] + Phosphate [cytosol] + Cadmium [periplasm]
   Genes: NQ528_RS17570 [WP_006874636_1]

24. Cadmium (+2) transport in via permease (no H+) (CD2tpp)
   Cadmium [periplasm] => Cadmium [cytosol]

25. Cadmium (Cd+2) transport out via proton antiport (periplasm) (CD2t3pp)
   Cadmium [cytosol] + H+ [periplasm] => H+ [cytosol] + Cadmium [periplasm]
   Genes: NQ528_RS11485 [WP_006874984_1]

26. Copper (Cu+2) ABC transporter (periplasm) (CU2abcpp), EC 3.6.3.4
   ATP [cytosol] + Cu2+ [cytosol] + H2O [cytosol] => ADP [cytosol] + H+ [cytosol] + Phosphate [cytosol] + Cu2+ [periplasm]
   Genes: NQ528_RS17570 [WP_006874636_1] or NQ528_RS10550 [WP_006874768_1]

27. Copper transport in via permease (no H+) (CU2tpp)
   Cu2+ [periplasm] => Cu2+ [cytosol]

28. Nickle (Ni+2) ABC transporter (periplasm) (NI2abcpp), EC 3.6.3.24
   ATP [cytosol] + H2O [cytosol] + Nickel [cytosol] => ADP [cytosol] + H+ [cytosol] + Phosphate [cytosol] + Nickel [periplasm]
   Genes: NQ528_RS17570 [WP_006874636_1]

29. Nickel (+2) transport in via permease (no H+) (NI2tpp)
   Nickel [periplasm] => Nickel [cytosol]

30. Nickle (Ni+2) transport out via proton antiport (periplasm) (NI2t3pp)
   Nickel [cytosol] + H+ [periplasm] => H+ [cytosol] + Nickel [periplasm]
   Genes: NQ528_RS11485 [WP_006874984_1]